One subsystem of EMBL GEMs Acholeplasma axanthum ATCC 25176, a genome-scale metabolic model of Acholeplasma axanthum ATCC 25176: 54 reactions and 18 genes.
The model file names no subsystems; reactions are grouped by the subsystem or pathway that their identifiers have in BiGG, VMH, KEGG or MetaCyc, so a group may be only a fragment of its pathway.

1. 1,2 diacylglycerol transport via flipping (periplasm to cytoplasm, n-C12:0)
   1,2-Diacyl-sn-glycerol (didodecanoyl, n-C12:0) [periplasm] -> 1,2-Diacyl-sn-glycerol (didodecanoyl, n-C12:0) [cytosol]

2. 1,2 diacylglycerol transport via flipping (periplasm to cytoplasm, n-C16:0)
   1,2-Diacyl-sn-glycerol (dihexadecanoyl, n-C16:0) [periplasm] -> 1,2-Diacyl-sn-glycerol (dihexadecanoyl, n-C16:0) [cytosol]

3. 1,2 diacylglycerol transport via flipping (periplasm to cytoplasm, n-C16:1)
   1,2-Diacyl-sn-glycerol (dihexadec-9-enoyl, n-C16:1) [periplasm] -> 1,2-Diacyl-sn-glycerol (dihexadec-9-enoyl, n-C16:1) [cytosol]

4. 1,2 diacylglycerol transport via flipping (periplasm to cytoplasm, n-C18:1)
   1,2-Diacyl-sn-glycerol (dioctadec-11-enoyl, n-C18:1) [periplasm] -> 1,2-Diacyl-sn-glycerol (dioctadec-11-enoyl, n-C18:1) [cytosol]

5. 2-Acyl-sn-glycero-3-phosphatidate (n-C14:0) transporter via facilitated diffusion (periplasm)
   2-tetradecanoyl-sn-glycerol 3-phosphate [periplasm] -> 2-tetradecanoyl-sn-glycerol 3-phosphate [cytosol]

6. 2-Acyl-sn-glycero-3-phosphatidate (n-C18:1) transporter via facilitated diffusion (periplasm)
   2-octadec-11-enoyl-sn-glycerol 3-phosphate [periplasm] -> 2-octadec-11-enoyl-sn-glycerol 3-phosphate [cytosol]

7. 2-Acyl-sn-glycero-3-phosphoethanolamine (n-C12:0) transporter via facilitated diffusion (periplasm)
   2-Acyl-sn-glycero-3-phosphoethanolamine (n-C12:0) [periplasm] -> 2-Acyl-sn-glycero-3-phosphoethanolamine (n-C12:0) [cytosol]

8. 2-Acyl-sn-glycero-3-phosphoethanolamine (n-C14:0) transporter via facilitated diffusion (periplasm)
   2-Acyl-sn-glycero-3-phosphoethanolamine (n-C14:0) [periplasm] -> 2-Acyl-sn-glycero-3-phosphoethanolamine (n-C14:0) [cytosol]

9. 2-Acyl-sn-glycero-3-phosphoethanolamine (n-C16:0) transporter via facilitated diffusion (periplasm)
   2-Acyl-sn-glycero-3-phosphoethanolamine (n-C16:0) [periplasm] -> 2-Acyl-sn-glycero-3-phosphoethanolamine (n-C16:0) [cytosol]

10. 2-Acyl-sn-glycero-3-phosphoethanolamine (n-C18:0) transporter via facilitated diffusion (periplasm)
   2-Acyl-sn-glycero-3-phosphoethanolamine (n-C18:0) [periplasm] -> 2-Acyl-sn-glycero-3-phosphoethanolamine (n-C18:0) [cytosol]

11. 2-Acyl-sn-glycero-3-phosphoethanolamine (n-C18:1) transporter via facilitated diffusion (periplasm)
   2-Acyl-sn-glycero-3-phosphoethanolamine (n-C18:1) [periplasm] -> 2-Acyl-sn-glycero-3-phosphoethanolamine (n-C18:1) [cytosol]

12. 2-Acyl-sn-glycero-3-phosphoglycerol (n-C14:0) transporter via facilitated diffusion (periplasm)
   2-Acyl-sn-glycero-3-phosphoglycerol (n-C14:0) [periplasm] -> 2-Acyl-sn-glycero-3-phosphoglycerol (n-C14:0) [cytosol]

13. 2-Acyl-sn-glycero-3-phosphoglycerol (n-C16:1) transporter via facilitated diffusion (periplasm)
   2-Acyl-sn-glycero-3-phosphoglycerol (n-C16:1) [periplasm] -> 2-Acyl-sn-glycero-3-phosphoglycerol (n-C16:1) [cytosol]

14. 4 hydroxyphenylacetate transport in via proton symport periplasm
   H+ [periplasm] + 4-Hydroxyphenylacetate [periplasm] -> H+ [cytosol] + 4-Hydroxyphenylacetate [cytosol]
   Genes: WP_026390313.1

15. Aminoimidazole riboside facilitated transport periplasm
   Aminoimidazole-riboside [periplasm] <-> Aminoimidazole-riboside [cytosol]

16. D-arabinose transport via proton antiport (periplasm)
   H+ [periplasm] + D Arabinose [cytosol] -> H+ [cytosol] + D Arabinose [periplasm]
   Genes: WP_084156639.1

17. Iron (II) transport via ABC system (GTP) (periplasm)
   GTP [cytosol] + H2O [cytosol] + Fe2+ [periplasm] -> Fe2+ [cytosol] + GDP [cytosol] + H+ [cytosol] + Phosphate [cytosol]
   Genes: WP_026391089.1

18. Iron (III) transport via ABC system (GTP) (periplasm)
   GTP [cytosol] + H2O [cytosol] + Fe3+ [periplasm] -> Fe3+ [cytosol] + GDP [cytosol] + H+ [cytosol] + Phosphate [cytosol]
   Genes: WP_026391089.1

19. Enterochelin transport2 via ABC system periplasm
   ATP [cytosol] + Enterochelin [cytosol] + H2O [cytosol] -> ADP [cytosol] + H+ [cytosol] + Phosphate [cytosol] + Enterochelin [periplasm]
   Genes: WP_026389945.1

20. D-fructose transport via PEP:Pyr PTS (periplasm)
   Phosphoenolpyruvate [cytosol] + D-Fructose [periplasm] -> D-Fructose 1-phosphate [cytosol] + Pyruvate [cytosol]

21. D-galactose transport via ABC system (periplasm), EC 3.6.3.17
   ATP [cytosol] + H2O [cytosol] + D-Galactose [periplasm] -> ADP [cytosol] + D-Galactose [cytosol] + H+ [cytosol] + Phosphate [cytosol]
   Genes: (WP_026390866.1 and WP_026390867.1 and WP_084156708.1) or (WP_026390866.1 and WP_026390868.1 and WP_084156708.1)

22. D-glucose transport via ABC system (periplasm), EC 3.6.3.17
   ATP [cytosol] + H2O [cytosol] + D-Glucose [periplasm] -> ADP [cytosol] + D-Glucose [cytosol] + H+ [cytosol] + Phosphate [cytosol]
   Genes: (WP_026390866.1 and WP_026390867.1 and WP_084156708.1) or (WP_026390866.1 and WP_026390868.1 and WP_084156708.1)

23. Sn-Glycerol 3-phosphate transport via ABC system (periplasm), EC 3.6.3.20
   ATP [cytosol] + H2O [cytosol] + Glycerol 3-phosphate [periplasm] -> ADP [cytosol] + Glycerol 3-phosphate [cytosol] + H+ [cytosol] + Phosphate [cytosol]

24. Glycerol transport via channel (periplasm)
   Glycerol [cytosol] <-> Glycerol [periplasm]
   Genes: none (spontaneous)

25. H2O transport via diffusion (periplasm)
   H2O [periplasm] <-> H2O [cytosol]
   Genes: none (spontaneous)

26. Lactose transport via proton symport (periplasm)
   H+ [periplasm] + Lactose [periplasm] <-> H+ [cytosol] + Lactose [cytosol]

27. Phosphatidate transport via ABC system (n-C16:0, periplasm)
   ATP [cytosol] + H2O [cytosol] + 1,2-dihexadecanoyl-sn-glycerol 3-phosphate [cytosol] -> ADP [cytosol] + H+ [cytosol] + Phosphate [cytosol] + 1,2-dihexadecanoyl-sn-glycerol 3-phosphate [periplasm]
   Genes: WP_026390114.1 or WP_035375746.1

28. Phosphatidate transport via ABC system (n-C16:1, periplasm)
   ATP [cytosol] + H2O [cytosol] + 1,2-dihexadec-9-enoyl-sn-glycerol 3-phosphate [cytosol] -> ADP [cytosol] + H+ [cytosol] + Phosphate [cytosol] + 1,2-dihexadec-9-enoyl-sn-glycerol 3-phosphate [periplasm]
   Genes: WP_026390114.1 or WP_035375746.1

29. Phosphatidate transport via ABC system (n-C18:0, periplasm)
   ATP [cytosol] + H2O [cytosol] + 1,2-dioctadecanoyl-sn-glycerol 3-phosphate [cytosol] -> ADP [cytosol] + H+ [cytosol] + Phosphate [cytosol] + 1,2-dioctadecanoyl-sn-glycerol 3-phosphate [periplasm]
   Genes: WP_026390114.1 or WP_035375746.1

30. Phosphatidate transport via ABC system (n-C18:1, periplasm)
   ATP [cytosol] + H2O [cytosol] + 1,2-dioctadec-11-enoyl-sn-glycerol 3-phosphate [cytosol] -> ADP [cytosol] + H+ [cytosol] + Phosphate [cytosol] + 1,2-dioctadec-11-enoyl-sn-glycerol 3-phosphate [periplasm]
   Genes: WP_026390114.1 or WP_035375746.1

31. Phosphatidylethanolamine transport via ABC system (n-C12:0, periplasm)
   ATP [cytosol] + H2O [cytosol] + Phosphatidylethanolamine (didodecanoyl, n-C12:0) [cytosol] -> ADP [cytosol] + H+ [cytosol] + Phosphate [cytosol] + Phosphatidylethanolamine (didodecanoyl, n-C12:0) [periplasm]
   Genes: WP_026390114.1 or WP_035375746.1

32. Phosphatidylethanolamine transport via ABC system (n-C14:0, periplasm)
   ATP [cytosol] + H2O [cytosol] + Phosphatidylethanolamine (ditetradecanoyl, n-C14:0) [cytosol] -> ADP [cytosol] + H+ [cytosol] + Phosphate [cytosol] + Phosphatidylethanolamine (ditetradecanoyl, n-C14:0) [periplasm]
   Genes: WP_026390114.1 or WP_035375746.1

33. Phosphatidylethanolamine transport via ABC system (n-C16:0, periplasm)
   ATP [cytosol] + H2O [cytosol] + Phosphatidylethanolamine (dihexadecanoyl, n-C16:0) [cytosol] -> ADP [cytosol] + H+ [cytosol] + Phosphate [cytosol] + Phosphatidylethanolamine (dihexadecanoyl, n-C16:0) [periplasm]
   Genes: WP_026390114.1 or WP_035375746.1

34. Phosphatidylethanolamine transport via ABC system (n-C18:0, periplasm)
   ATP [cytosol] + H2O [cytosol] + Phosphatidylethanolamine (dioctadecanoyl, n-C18:0) [cytosol] -> ADP [cytosol] + H+ [cytosol] + Phosphate [cytosol] + Phosphatidylethanolamine (dioctadecanoyl, n-C18:0) [periplasm]
   Genes: WP_026390114.1 or WP_035375746.1

35. Phosphatidylethanolamine transport via ABC system (n-C18:1, periplasm)
   ATP [cytosol] + H2O [cytosol] + Phosphatidylethanolamine (dioctadec-11-enoyl, n-C18:1) [cytosol] -> ADP [cytosol] + H+ [cytosol] + Phosphate [cytosol] + Phosphatidylethanolamine (dioctadec-11-enoyl, n-C18:1) [periplasm]
   Genes: WP_026390114.1 or WP_035375746.1

36. Phosphatidylglycerol transport via ABC system (n-C12:0, periplasm)
   ATP [cytosol] + H2O [cytosol] + Phosphatidylglycerol (didodecanoyl, n-C12:0) [cytosol] -> ADP [cytosol] + H+ [cytosol] + Phosphate [cytosol] + Phosphatidylglycerol (didodecanoyl, n-C12:0) [periplasm]
   Genes: WP_026390114.1 or WP_035375746.1

37. Phosphatidylglycerol transport via ABC system (n-C14:0, periplasm)
   ATP [cytosol] + H2O [cytosol] + Phosphatidylglycerol (ditetradecanoyl, n-C14:0) [cytosol] -> ADP [cytosol] + H+ [cytosol] + Phosphate [cytosol] + Phosphatidylglycerol (ditetradecanoyl, n-C14:0) [periplasm]
   Genes: WP_026390114.1 or WP_035375746.1

38. Phosphatidylglycerol transport via ABC system (n-C16:0, periplasm)
   ATP [cytosol] + H2O [cytosol] + Phosphatidylglycerol (dihexadecanoyl, n-C16:0) [cytosol] -> ADP [cytosol] + H+ [cytosol] + Phosphate [cytosol] + Phosphatidylglycerol (dihexadecanoyl, n-C16:0) [periplasm]
   Genes: WP_026390114.1 or WP_035375746.1

39. Phosphatidylglycerol transport via ABC system (n-C16:1, periplasm)
   ATP [cytosol] + H2O [cytosol] + Phosphatidylglycerol (dihexadec-9-enoyl, n-C16:1) [cytosol] -> ADP [cytosol] + H+ [cytosol] + Phosphate [cytosol] + Phosphatidylglycerol (dihexadec-9-enoyl, n-C16:1) [periplasm]
   Genes: WP_026390114.1 or WP_035375746.1

40. Phosphatidylglycerol transport via ABC system (n-C18:0, periplasm)
   ATP [cytosol] + H2O [cytosol] + Phosphatidylglycerol (dioctadecanoyl, n-C18:0) [cytosol] -> ADP [cytosol] + H+ [cytosol] + Phosphate [cytosol] + Phosphatidylglycerol (dioctadecanoyl, n-C18:0) [periplasm]
   Genes: WP_026390114.1 or WP_035375746.1

41. Phosphatidylglycerol transport via ABC system (n-C18:1, periplasm)
   ATP [cytosol] + H2O [cytosol] + Phosphatidylglycerol (dioctadec-11-enoyl, n-C18:1) [cytosol] -> ADP [cytosol] + H+ [cytosol] + Phosphate [cytosol] + Phosphatidylglycerol (dioctadec-11-enoyl, n-C18:1) [periplasm]
   Genes: WP_026390114.1 or WP_035375746.1

42. Phosphatidylglycerophosphate transport via ABC system (n-C12:0, periplasm)
   ATP [cytosol] + H2O [cytosol] + Phosphatidylglycerophosphate (didodecanoyl, n-C12:0) [cytosol] -> ADP [cytosol] + H+ [cytosol] + Phosphate [cytosol] + Phosphatidylglycerophosphate (didodecanoyl, n-C12:0) [periplasm]
   Genes: WP_026390114.1 or WP_035375746.1

43. Phosphatidylglycerophosphate transport via ABC system (n-C14:0, periplasm)
   ATP [cytosol] + H2O [cytosol] + Phosphatidylglycerophosphate (ditetradecanoyl, n-C14:0) [cytosol] -> ADP [cytosol] + H+ [cytosol] + Phosphate [cytosol] + Phosphatidylglycerophosphate (ditetradecanoyl, n-C14:0) [periplasm]
   Genes: WP_026390114.1 or WP_035375746.1

44. Phosphatidylglycerophosphate transport via ABC system (n-C16:0, periplasm)
   ATP [cytosol] + H2O [cytosol] + Phosphatidylglycerophosphate (dihexadecanoyl, n-C16:0) [cytosol] -> ADP [cytosol] + H+ [cytosol] + Phosphate [cytosol] + Phosphatidylglycerophosphate (dihexadecanoyl, n-C16:0) [periplasm]
   Genes: WP_026390114.1 or WP_035375746.1

45. Phosphatidylglycerophosphate transport via ABC system (n-C16:1, periplasm)
   ATP [cytosol] + H2O [cytosol] + Phosphatidylglycerophosphate (dihexadec-9-enoyl, n-C16:1) [cytosol] -> ADP [cytosol] + H+ [cytosol] + Phosphate [cytosol] + Phosphatidylglycerophosphate (dihexadec-9-enoyl, n-C16:1) [periplasm]
   Genes: WP_026390114.1 or WP_035375746.1

46. Phosphatidylglycerophosphate transport via ABC system (n-C18:0, periplasm)
   ATP [cytosol] + H2O [cytosol] + Phosphatidylglycerophosphate (dioctadecanoyl, n-C18:0) [cytosol] -> ADP [cytosol] + H+ [cytosol] + Phosphate [cytosol] + Phosphatidylglycerophosphate (dioctadecanoyl, n-C18:0) [periplasm]
   Genes: WP_026390114.1 or WP_035375746.1

47. Phosphatidylglycerophosphate transport via ABC system (n-C18:1, periplasm)
   ATP [cytosol] + H2O [cytosol] + Phosphatidylglycerophosphate (dioctadec-11-enoyl, n-C18:1) [cytosol] -> ADP [cytosol] + H+ [cytosol] + Phosphate [cytosol] + Phosphatidylglycerophosphate (dioctadec-11-enoyl, n-C18:1) [periplasm]
   Genes: WP_026390114.1 or WP_035375746.1

48. Putrescine transport via ABC system (periplasm), EC 3.6.3.31
   ATP [cytosol] + H2O [cytosol] + Putrescine [periplasm] -> ADP [cytosol] + H+ [cytosol] + Phosphate [cytosol] + Putrescine [cytosol]
   Genes: WP_026390400.1

49. D-ribose transport via ABC system (periplasm), EC 3.6.3.17
   ATP [cytosol] + H2O [cytosol] + D-Ribose [periplasm] -> ADP [cytosol] + H+ [cytosol] + Phosphate [cytosol] + D-Ribose [cytosol]
   Genes: WP_026390348.1

50. Salmochelin S4 transport via ABC system periplasm
   ATP [cytosol] + H2O [cytosol] + Salmochelin-S4 [cytosol] -> ADP [cytosol] + H+ [cytosol] + Phosphate [cytosol] + Salmochelin-S4 [periplasm]
   Genes: WP_026389945.1

51. Formate transport via proton symport (uptake only, periplasm)
   Formate [periplasm] + H+ [periplasm] -> Formate [cytosol] + H+ [cytosol]
   Genes: WP_084156680.1

52. Formate transport via diffusion (cytoplasm to periplasm)
   Formate [cytosol] -> Formate [periplasm]
   Genes: WP_084156680.1

53. Glutathione export via ABC system (cytoplasm to periplasm)
   ATP [cytosol] + Reduced glutathione [cytosol] + H2O [cytosol] -> ADP [cytosol] + H+ [cytosol] + Phosphate [cytosol] + Reduced glutathione [periplasm]
   Genes: WP_035375698.1

54. Reduced glutathione via ABC system (periplasm)
   ATP [cytosol] + H2O [cytosol] + Reduced glutathione [periplasm] -> ADP [cytosol] + Reduced glutathione [cytosol] + H+ [cytosol] + Phosphate [cytosol]
   Genes: WP_026390606.1 and WP_026390607.1 and WP_052589916.1 and WP_084156660.1

Subsystem: Transport, Inner Membrane